One subsystem of output_pathwaytools_HS (PaulineGHG/aucomana), a genome-scale metabolic model of an organism or community that the file does not name: 3 reactions and 2 genes.

reaction | equation | compartment | EC | gene rule | PMID
GTP cyclohydrolase II | 3 H2O + GTP → 2 H+ + diphosphate + 2,5-diamino-6-(5-phospho-D-ribosylamino)pyrimidin-4(3H)-one + formate | cytosol | - | EcHS_A1388 | -
riboflavin biosynthesis protein RibD | H+ + H2O + 2,5-diamino-6-(5-phospho-D-ribosylamino)pyrimidin-4(3H)-one → 5-amino-6-(5-phospho-D-ribosylamino)uracil + ammonium | cytosol | - | EcHS_A0485 | -
riboflavin biosynthesis protein RibD | 5-amino-6-(5-phospho-D-ribosylamino)uracil + NADPH + H+ → 5-amino-6-(5-phospho-D-ribitylamino)uracil + NADP+ | cytosol | - | EcHS_A0485 | -

Subsystem: toxoflavin biosynthesis